Pathway: Biosynthesis of secondary metabolites - Burkholderia humptydooensis FDAARGOS_899 (part 1 of 3)
KEGG pathway bhg01110
Organism: Burkholderia humptydooensis FDAARGOS_899 (Prokaryotes > Bacteria > Betaproteobacteria > Burkholderia)
Projected from a reference pathway through KEGG orthologs, so not all of it need apply to this organism.
Class: Pathway map

## Valine/isoleucine biosynthesis, pyruvate => valine / 2-oxobutanoate => isoleucine (module M00019, complete in this genome)
(1) Pyruvate <=> (S)-2-Acetolactate. (S)-2-Acetolactate + CO2 <=> 2 Pyruvate (R00226, EC 2.2.1.6). Catalysed by acetolactate synthase I/II/III large subunit: I6G56_07040, I6G56_19860, I6G56_23470, I6G56_27395; acetolactate synthase I/III small subunit: ilvN (I6G56_07045).
(2) (S)-2-Acetolactate <=> 3-Hydroxy-3-methyl-2-oxobutanoic acid (R05071, EC 1.1.1.86). Catalysed by ketol-acid reductoisomerase: ilvC (I6G56_07050).
(3) 3-Hydroxy-3-methyl-2-oxobutanoic acid <=> (R)-2,3-Dihydroxy-3-methylbutanoate. (R)-2,3-Dihydroxy-3-methylbutanoate + NADP+ <=> 3-Hydroxy-3-methyl-2-oxobutanoic acid + NADPH + H+ (R04440, EC 1.1.1.86). Catalysed by ketol-acid reductoisomerase: ilvC.
  Alternative to steps 2-3: (S)-2-Acetolactate => (R)-2,3-Dihydroxy-3-methylbutanoate. (R)-2,3-Dihydroxy-3-methylbutanoate + NADP+ <=> (S)-2-Acetolactate + NADPH + H+ (R04439, EC 1.1.1.86). Catalysed by ketol-acid reductoisomerase: ilvC.
(4) (R)-2,3-Dihydroxy-3-methylbutanoate <=> 3-Methyl-2-oxobutanoic acid. (R)-2,3-Dihydroxy-3-methylbutanoate <=> 3-Methyl-2-oxobutanoic acid + H2O (R04441, EC 4.2.1.9). Catalysed by dihydroxy-acid dehydratase: ilvD (I6G56_05910).
(5) 3-Methyl-2-oxobutanoic acid <=> L-Valine. L-Valine + 2-Oxoglutarate <=> 3-Methyl-2-oxobutanoic acid + L-Glutamate (R01214, EC 2.6.1.42). Catalysed by branched-chain amino acid aminotransferase: I6G56_05030, I6G56_27030.
(6) New starting compound: 2-Oxobutanoate <=> (S)-2-Aceto-2-hydroxybutanoate. Pyruvate + 2-Oxobutanoate <=> (S)-2-Aceto-2-hydroxybutanoate + CO2 (R08648, EC 2.2.1.6). Catalysed by acetolactate synthase I/II/III large subunit: I6G56_07040, I6G56_19860, I6G56_23470, I6G56_27395; acetolactate synthase I/III small subunit: ilvN.
(7) (S)-2-Aceto-2-hydroxybutanoate <=> (R)-3-Hydroxy-3-methyl-2-oxopentanoate (R05069, EC 1.1.1.86). Catalysed by ketol-acid reductoisomerase: ilvC.
(8) (R)-3-Hydroxy-3-methyl-2-oxopentanoate <=> (R)-2,3-Dihydroxy-3-methylpentanoate. (R)-2,3-Dihydroxy-3-methylpentanoate + NADP+ <=> (R)-3-Hydroxy-3-methyl-2-oxopentanoate + NADPH + H+ (R05068, EC 1.1.1.86). Catalysed by ketol-acid reductoisomerase: ilvC.
(9) (R)-2,3-Dihydroxy-3-methylpentanoate <=> (S)-3-Methyl-2-oxopentanoic acid. (R)-2,3-Dihydroxy-3-methylpentanoate <=> (S)-3-Methyl-2-oxopentanoic acid + H2O (R05070, EC 4.2.1.9). Catalysed by dihydroxy-acid dehydratase: ilvD.
(10) (S)-3-Methyl-2-oxopentanoic acid <=> L-Isoleucine. L-Isoleucine + 2-Oxoglutarate <=> (S)-3-Methyl-2-oxopentanoic acid + L-Glutamate (R02199, EC 2.6.1.42). Catalysed by branched-chain amino acid aminotransferase: I6G56_05030, I6G56_27030.

## Heme biosynthesis, plants and bacteria, glutamate => heme (module M00121, complete in this genome)
(1) L-Glutamate <=> L-Glutamyl-tRNA(Glu). tRNA(Glu) + L-Glutamate + ATP <=> L-Glutamyl-tRNA(Glu) + Diphosphate + AMP (R05578, EC 6.1.1.17). Catalysed by glutamyl-tRNA synthetase: I6G56_13255.
(2) L-Glutamyl-tRNA(Glu) <=> (S)-4-Amino-5-oxopentanoate. L-Glutamyl-tRNA(Glu) + NADPH + H+ <=> (S)-4-Amino-5-oxopentanoate + tRNA(Glu) + NADP+ (R04109, EC 1.2.1.70). Catalysed by glutamyl-tRNA reductase: I6G56_18280.
(3) (S)-4-Amino-5-oxopentanoate <=> 5-Aminolevulinate. 5-Aminolevulinate <=> (S)-4-Amino-5-oxopentanoate (R02272, EC 5.4.3.8). Catalysed by glutamate-1-semialdehyde 2,1-aminomutase: hemL (I6G56_15665), I6G56_30150.
(4) 5-Aminolevulinate <=> Porphobilinogen. 2 5-Aminolevulinate <=> Porphobilinogen + 2 H2O (R00036, EC 4.2.1.24). Catalysed by porphobilinogen synthase: hemB (I6G56_18885).
(5) Porphobilinogen <=> Hydroxymethylbilane. 4 Porphobilinogen + H2O <=> Hydroxymethylbilane + 4 Ammonia (R00084, EC 2.5.1.61). Catalysed by hydroxymethylbilane synthase: hemC (I6G56_06125).
(6) Hydroxymethylbilane <=> Uroporphyrinogen III. Hydroxymethylbilane <=> Uroporphyrinogen III + H2O (R03165, EC 4.2.1.75). Catalysed by uroporphyrinogen III methyltransferase / synthase: hemDX (I6G56_06130).
(7) Uroporphyrinogen III <=> Coproporphyrinogen III. Uroporphyrinogen III <=> Coproporphyrinogen III + 4 CO2 (R03197, EC 4.1.1.37). Catalysed by uroporphyrinogen decarboxylase: I6G56_20010.
(8) Coproporphyrinogen III <=> Protoporphyrinogen IX. Coproporphyrinogen III + Oxygen <=> Protoporphyrinogen IX + 2 CO2 + 2 H2O (R03220, EC 1.3.3.3). Catalysed by coproporphyrinogen III oxidase: hemF (I6G56_06875). Alternatively: Coproporphyrinogen III + 2 S-Adenosyl-L-methionine <=> Protoporphyrinogen IX + 2 CO2 + 2 L-Methionine + 2 5'-Deoxyadenosine (R06895, EC 1.3.98.3). Catalysed by oxygen-independent coproporphyrinogen III oxidase: hemN (I6G56_14035), hemN (I6G56_15890).
(9) Protoporphyrinogen IX => Protoporphyrin. Protoporphyrinogen IX + 3 Acceptor <=> Protoporphyrin + 3 Reduced acceptor (R12605, EC 1.3.99.-). Catalysed by protoporphyrinogen IX oxidase: I6G56_17335.
(10) Protoporphyrin <=> Heme. Protoporphyrin + Fe2+ <=> Heme + 2 H+ (R00310, EC 4.98.1.1). Catalysed by protoporphyrin/coproporphyrin ferrochelatase: I6G56_16815.

## Histidine biosynthesis, PRPP => histidine (module M00026, complete in this genome)
(1) 5-Phospho-alpha-D-ribose 1-diphosphate <=> 1-(5-Phospho-D-ribosyl)-ATP. 1-(5-Phospho-D-ribosyl)-ATP + Diphosphate <=> ATP + 5-Phospho-alpha-D-ribose 1-diphosphate (R01071, EC 2.4.2.17). Catalysed by ATP phosphoribosyltransferase: I6G56_18650; ATP phosphoribosyltransferase regulatory subunit: I6G56_11910.
(2) 1-(5-Phospho-D-ribosyl)-ATP <=> Phosphoribosyl-AMP. 1-(5-Phospho-D-ribosyl)-ATP + H2O <=> Phosphoribosyl-AMP + Diphosphate (R04035, EC 3.6.1.31). Catalysed by phosphoribosyl-ATP pyrophosphohydrolase: I6G56_18605.
(3) Phosphoribosyl-AMP <=> 5-(5-Phospho-D-ribosylaminoformimino)-1-(5-phosphoribosyl)-imidazole-4-carboxamide. Phosphoribosyl-AMP + H2O <=> 5-(5-Phospho-D-ribosylaminoformimino)-1-(5-phosphoribosyl)-imidazole-4-carboxamide (R04037, EC 3.5.4.19). Catalysed by phosphoribosyl-AMP cyclohydrolase: hisI (I6G56_18610).
(4) 5-(5-Phospho-D-ribosylaminoformimino)-1-(5-phosphoribosyl)-imidazole-4-carboxamide <=> N-(5'-Phospho-D-1'-ribulosylformimino)-5-amino-1-(5''-phospho-D-ribosyl)-4-imidazolecarboxamide (R04640, EC 5.3.1.16). Catalysed by phosphoribosylformimino-5-aminoimidazole carboxamide ribotide isomerase: hisA (I6G56_18620).
(5) N-(5'-Phospho-D-1'-ribulosylformimino)-5-amino-1-(5''-phospho-D-ribosyl)-4-imidazolecarboxamide <=> D-erythro-1-(Imidazol-4-yl)glycerol 3-phosphate. N-(5'-Phospho-D-1'-ribulosylformimino)-5-amino-1-(5''-phospho-D-ribosyl)-4-imidazolecarboxamide + L-Glutamine <=> D-erythro-1-(Imidazol-4-yl)glycerol 3-phosphate + 1-(5'-Phosphoribosyl)-5-amino-4-imidazolecarboxamide + L-Glutamate (R04558, EC 4.3.2.10). Catalysed by imidazole glycerol-phosphate synthase subunit HisF: hisF (I6G56_18615); imidazole glycerol-phosphate synthase subunit HisH: hisH (I6G56_18625).
(6) D-erythro-1-(Imidazol-4-yl)glycerol 3-phosphate <=> 3-(Imidazol-4-yl)-2-oxopropyl phosphate. D-erythro-1-(Imidazol-4-yl)glycerol 3-phosphate <=> 3-(Imidazol-4-yl)-2-oxopropyl phosphate + H2O (R03457, EC 4.2.1.19). Catalysed by imidazoleglycerol-phosphate dehydratase: hisB (I6G56_18635).
(7) 3-(Imidazol-4-yl)-2-oxopropyl phosphate <=> L-Histidinol phosphate. L-Histidinol phosphate + 2-Oxoglutarate <=> 3-(Imidazol-4-yl)-2-oxopropyl phosphate + L-Glutamate (R03243, EC 2.6.1.9). Catalysed by histidinol-phosphate aminotransferase: hisC (I6G56_00025), I6G56_03975, I6G56_18640.
(8) L-Histidinol phosphate <=> L-Histidinol. Reaction R03013. No gene is listed for this step.
(9) L-Histidinol <=> L-Histidinal. L-Histidinol + NAD+ <=> L-Histidinal + NADH + H+ (R03012, EC 1.1.1.23). Catalysed by histidinol dehydrogenase: hisD (I6G56_18645).
(10) L-Histidinal <=> L-Histidine. L-Histidinal + H2O + NAD+ <=> L-Histidine + NADH + H+ (R01163, EC 1.1.1.23). Catalysed by histidinol dehydrogenase: hisD.

## Ubiquinone biosynthesis, prokaryotes, chorismate (+ polyprenyl-PP) => ubiquinol (module M00117, complete in this genome)
(1) Chorismate <=> 4-Hydroxybenzoate. 4-Hydroxybenzoate + Pyruvate <=> Chorismate (R01302, EC 4.1.3.40). Catalysed by chorismate lyase: I6G56_06555.
(2) 4-Hydroxybenzoate + all-trans-Polyprenyl diphosphate <=> 4-Hydroxy-3-polyprenylbenzoate. all-trans-Polyprenyl diphosphate + 4-Hydroxybenzoate <=> 4-Hydroxy-3-polyprenylbenzoate + Diphosphate (R05000, EC 2.5.1.39). Catalysed by 4-hydroxybenzoate polyprenyltransferase: ubiA (I6G56_16975).
(3) 4-Hydroxy-3-polyprenylbenzoate <=> 2-Polyprenylphenol. 2-Polyprenylphenol + CO2 <=> 4-Hydroxy-3-polyprenylbenzoate (R04985, EC 4.1.1.98). Catalysed by 4-hydroxy-3-polyprenylbenzoate decarboxylase: I6G56_15705; flavin prenyltransferase: I6G56_18300.
(4) 2-Polyprenylphenol <=> 2-Polyprenyl-6-hydroxyphenol. 2-Polyprenylphenol + NADPH + H+ + Oxygen <=> 2-Polyprenyl-6-hydroxyphenol + NADP+ + H2O (R08768, EC 1.14.13.240). Catalysed by 2-polyprenylphenol 6-hydroxylase: I6G56_18135.
(5) 2-Polyprenyl-6-hydroxyphenol <=> 2-Polyprenyl-6-methoxyphenol. 2-Polyprenyl-6-hydroxyphenol + S-Adenosyl-L-methionine <=> 2-Polyprenyl-6-methoxyphenol + S-Adenosyl-L-homocysteine (R08769, EC 2.1.1.222). Catalysed by 2-polyprenyl-6-hydroxyphenyl methylase / 3-demethylubiquinone-9 3-methyltransferase: ubiG (I6G56_14970).
(6) 2-Polyprenyl-6-methoxyphenol <=> 2-Methoxy-6-all-trans-polyprenyl-1,4-benzoquinol. 2-Polyprenyl-6-methoxyphenol + Oxygen <=> 2-Methoxy-6-all-trans-polyprenyl-1,4-benzoquinol + H2O (R12658, EC 1.14.13.-). Catalysed by 2-octaprenyl-6-methoxyphenol hydroxylase: I6G56_17140.
(7) 2-Methoxy-6-all-trans-polyprenyl-1,4-benzoquinol <=> 5-Methoxy-2-methyl-3-(all-trans-polyprenyl)benzene-1,4-diol. S-Adenosyl-L-methionine + 2-Methoxy-6-all-trans-polyprenyl-1,4-benzoquinol <=> S-Adenosyl-L-homocysteine + 5-Methoxy-2-methyl-3-(all-trans-polyprenyl)benzene-1,4-diol (R09737, EC 2.1.1.201). Catalysed by demethylmenaquinone methyltransferase / 2-methoxy-6-polyprenyl-1,4-benzoquinol methylase: ubiE (I6G56_04375).
(8) 5-Methoxy-2-methyl-3-(all-trans-polyprenyl)benzene-1,4-diol <=> 3-Demethylubiquinol. 5-Methoxy-2-methyl-3-(all-trans-polyprenyl)benzene-1,4-diol + Reduced acceptor + Oxygen <=> 3-Demethylubiquinol + Acceptor + H2O (R12067, EC 1.14.99.60). Catalysed by 3-demethoxyubiquinol 3-hydroxylase: coq7 (I6G56_17995).
(9) 3-Demethylubiquinol <=> Ubiquinol. S-Adenosyl-L-methionine + 3-Demethylubiquinol <=> S-Adenosyl-L-homocysteine + Ubiquinol (R12657, EC 2.1.1.64). Catalysed by 2-polyprenyl-6-hydroxyphenyl methylase / 3-demethylubiquinone-9 3-methyltransferase: ubiG.

## Ubiquinone biosynthesis, O2-independent, prokaryotes, chorismate (+ polyprenyl-PP) => ubiquinol (module M00989, complete in this genome)
(1) Chorismate <=> 4-Hydroxybenzoate. Reaction R01302 (I6G56_06555), as in step 1 of module M00117.
(2) 4-Hydroxybenzoate + all-trans-Polyprenyl diphosphate <=> 4-Hydroxy-3-polyprenylbenzoate. Reaction R05000 (ubiA), as in step 2 of module M00117.
(3) 4-Hydroxy-3-polyprenylbenzoate <=> 2-Polyprenylphenol. Reaction R04985 (I6G56_15705, I6G56_18300), as in step 3 of module M00117.
(4) 2-Polyprenylphenol <=> 2-Polyprenyl-6-hydroxyphenol. 2-Polyprenylphenol + Prephenate + Acceptor <=> 2-Polyprenyl-6-hydroxyphenol + Phenylpyruvate + CO2 + Reduced acceptor (R13439, EC 1.97.1.15). Catalysed by 2-(all-trans-polyprenyl)phenol 6-hydroxylase (prephenate) UbiU: I6G56_14015; 2-(all-trans-polyprenyl)phenol 6-hydroxylase (prephenate) UbiV: I6G56_14010.
(5) 2-Polyprenyl-6-hydroxyphenol <=> 2-Polyprenyl-6-methoxyphenol. Reaction R08769 (ubiG), as in step 5 of module M00117.
(6) 2-Polyprenyl-6-methoxyphenol <=> 2-Methoxy-6-all-trans-polyprenyl-1,4-benzoquinol. 2-Polyprenyl-6-methoxyphenol + Prephenate + Acceptor <=> 2-Methoxy-6-all-trans-polyprenyl-1,4-benzoquinol + Phenylpyruvate + CO2 + Reduced acceptor (R13440, EC 1.97.1.15). Catalysed by 2-(all-trans-polyprenyl)phenol 6-hydroxylase (prephenate) UbiU: I6G56_14015; 2-(all-trans-polyprenyl)phenol 6-hydroxylase (prephenate) UbiV: I6G56_14010.
(7) 2-Methoxy-6-all-trans-polyprenyl-1,4-benzoquinol <=> 5-Methoxy-2-methyl-3-(all-trans-polyprenyl)benzene-1,4-diol. Reaction R09737 (ubiE), as in step 7 of module M00117.
(8) 5-Methoxy-2-methyl-3-(all-trans-polyprenyl)benzene-1,4-diol <=> 3-Demethylubiquinol. 5-Methoxy-2-methyl-3-(all-trans-polyprenyl)benzene-1,4-diol + Prephenate + Acceptor <=> 3-Demethylubiquinol + Phenylpyruvate + CO2 + Reduced acceptor (R13441, EC 1.97.1.15). Catalysed by 2-(all-trans-polyprenyl)phenol 6-hydroxylase (prephenate) UbiU: I6G56_14015; 2-(all-trans-polyprenyl)phenol 6-hydroxylase (prephenate) UbiV: I6G56_14010.
(9) 3-Demethylubiquinol <=> Ubiquinol. Reaction R12657 (ubiG), as in step 9 of module M00117.

## Shikimate pathway, phosphoenolpyruvate + erythrose-4P => chorismate (module M00022, complete in this genome)
(1) Phosphoenolpyruvate + D-Erythrose 4-phosphate <=> 2-Dehydro-3-deoxy-D-arabino-heptonate 7-phosphate. Phosphoenolpyruvate + D-Erythrose 4-phosphate + H2O <=> 2-Dehydro-3-deoxy-D-arabino-heptonate 7-phosphate + Orthophosphate (R01826, EC 2.5.1.54). Catalysed by 3-deoxy-7-phosphoheptulonate synthase: aroG (I6G56_16865), I6G56_21545.
(2) 2-Dehydro-3-deoxy-D-arabino-heptonate 7-phosphate <=> 3-Dehydroquinate. 2-Dehydro-3-deoxy-D-arabino-heptonate 7-phosphate <=> 3-Dehydroquinate + Orthophosphate (R03083, EC 4.2.3.4). Catalysed by 3-dehydroquinate synthase: aroB (I6G56_18805).
(3) 3-Dehydroquinate <=> 3-Dehydroshikimate. 3-Dehydroquinate <=> 3-Dehydroshikimate + H2O (R03084, EC 4.2.1.10). Catalysed by 3-dehydroquinate dehydratase II: aroQ (I6G56_17575), aroQ (I6G56_31115).
(4) 3-Dehydroshikimate <=> Shikimate. Shikimate + NADP+ <=> 3-Dehydroshikimate + NADPH + H+ (R02413, EC 1.1.1.25). Catalysed by shikimate dehydrogenase: aroE (I6G56_17545).
(5) Shikimate <=> Shikimate 3-phosphate. ATP + Shikimate <=> ADP + Shikimate 3-phosphate (R02412, EC 2.7.1.71). Catalysed by shikimate kinase: I6G56_18810.
(6) Shikimate 3-phosphate <=> 5-O-(1-Carboxyvinyl)-3-phosphoshikimate. Phosphoenolpyruvate + Shikimate 3-phosphate <=> Orthophosphate + 5-O-(1-Carboxyvinyl)-3-phosphoshikimate (R03460, EC 2.5.1.19). Catalysed by 3-phosphoshikimate 1-carboxyvinyltransferase: aroA (I6G56_04610), I6G56_04615, I6G56_04885, aroA (I6G56_14940).
(7) 5-O-(1-Carboxyvinyl)-3-phosphoshikimate <=> Chorismate. 5-O-(1-Carboxyvinyl)-3-phosphoshikimate <=> Chorismate + Orthophosphate (R01714, EC 4.2.3.5). Catalysed by chorismate synthase: aroC (I6G56_09375).

## Tryptophan biosynthesis, chorismate => tryptophan (module M00023, complete in this genome)
(1) Chorismate <=> Anthranilate. Chorismate + Ammonia <=> Anthranilate + Pyruvate + H2O (R00985, EC 4.1.3.27). Catalysed by anthranilate synthase component I: I6G56_18090; anthranilate synthase component II: I6G56_18095. Alternatively: Chorismate + L-Glutamine <=> Anthranilate + Pyruvate + L-Glutamate (R00986, EC 4.1.3.27). Catalysed by anthranilate synthase component I: I6G56_18090; anthranilate synthase component II: I6G56_18095.
(2) Anthranilate <=> N-(5-Phospho-D-ribosyl)anthranilate. N-(5-Phospho-D-ribosyl)anthranilate + Diphosphate <=> Anthranilate + 5-Phospho-alpha-D-ribose 1-diphosphate (R01073, EC 2.4.2.18). Catalysed by anthranilate phosphoribosyltransferase: trpD (I6G56_18100).
(3) N-(5-Phospho-D-ribosyl)anthranilate <=> 1-(2-Carboxyphenylamino)-1-deoxy-D-ribulose 5-phosphate (R03509, EC 5.3.1.24). Catalysed by phosphoribosylanthranilate isomerase: I6G56_31990.
(4) 1-(2-Carboxyphenylamino)-1-deoxy-D-ribulose 5-phosphate <=> Indoleglycerol phosphate. 1-(2-Carboxyphenylamino)-1-deoxy-D-ribulose 5-phosphate <=> Indoleglycerol phosphate + CO2 + H2O (R03508, EC 4.1.1.48). Catalysed by indole-3-glycerol phosphate synthase: trpC (I6G56_18105), trpC (I6G56_31690).
(5) Indoleglycerol phosphate <=> L-Tryptophan. L-Serine + Indoleglycerol phosphate <=> L-Tryptophan + D-Glyceraldehyde 3-phosphate + H2O (R02722, EC 4.2.1.20). Catalysed by tryptophan synthase alpha chain: I6G56_32005; tryptophan synthase beta chain: trpB (I6G56_31995).

## Glyoxylate cycle (module M00012, complete in this genome)
(1) Acetyl-CoA + Oxaloacetate <=> Citrate. Citrate + CoA <=> Acetyl-CoA + H2O + Oxaloacetate (R00351, EC 2.3.3.1, 2.3.3.5). Catalysed by citrate synthase: I6G56_05520, gltA (I6G56_31920); 2-methylcitrate synthase: prpC (I6G56_30500).
(2) Citrate <=> cis-Aconitate. Citrate <=> cis-Aconitate + H2O (R01325, EC 4.2.1.3). Catalysed by aconitate hydratase A / 2-methylisocitrate dehydratase: acnA (I6G56_07635), acnA (I6G56_31865).
(3) cis-Aconitate <=> Isocitrate. Isocitrate <=> cis-Aconitate + H2O (R01900, EC 4.2.1.3). Catalysed by aconitate hydratase A / 2-methylisocitrate dehydratase: acnA.
(4) Isocitrate <=> Glyoxylate. Isocitrate <=> Succinate + Glyoxylate (R00479, EC 4.1.3.1). Catalysed by isocitrate/methylisocitrate lyase: aceA (I6G56_13185).
(5) Acetyl-CoA + Glyoxylate <=> (S)-Malate. (S)-Malate + CoA <=> Acetyl-CoA + H2O + Glyoxylate (R00472, EC 2.3.3.9). Catalysed by malate synthase: I6G56_13205.
(6) (S)-Malate <=> Oxaloacetate. (S)-Malate + NAD+ <=> Oxaloacetate + NADH + H+ (R00342, EC 1.1.1.37). Catalysed by malate dehydrogenase: I6G56_31885.

## Threonine biosynthesis, aspartate => homoserine => threonine (module M00018, complete in this genome)
(1) L-Aspartate <=> 4-Phospho-L-aspartate. ATP + L-Aspartate <=> ADP + 4-Phospho-L-aspartate (R00480, EC 2.7.2.4). Catalysed by aspartate kinase: I6G56_13370.
(2) 4-Phospho-L-aspartate <=> L-Aspartate 4-semialdehyde. L-Aspartate 4-semialdehyde + Orthophosphate + NADP+ <=> 4-Phospho-L-aspartate + NADPH + H+ (R02291, EC 1.2.1.11). Catalysed by aspartate-semialdehyde dehydrogenase: asd (I6G56_31975).
(3) L-Aspartate 4-semialdehyde <=> L-Homoserine. L-Homoserine + NAD+ <=> L-Aspartate 4-semialdehyde + NADH + H+ (R01773, EC 1.1.1.3). Catalysed by homoserine dehydrogenase: I6G56_12185. Alternatively: L-Homoserine + NADP+ <=> L-Aspartate 4-semialdehyde + NADPH + H+ (R01775, EC 1.1.1.3). Catalysed by homoserine dehydrogenase: I6G56_12185.
(4) L-Homoserine <=> O-Phospho-L-homoserine. ATP + L-Homoserine <=> ADP + O-Phospho-L-homoserine (R01771, EC 2.7.1.39). Catalysed by homoserine kinase type II: I6G56_26890.
(5) O-Phospho-L-homoserine <=> L-Threonine. O-Phospho-L-homoserine + H2O <=> L-Threonine + Orthophosphate (R01466, EC 4.2.3.1). Catalysed by threonine synthase: I6G56_12180.

## Pantothenate biosynthesis, valine/L-aspartate => pantothenate (module M00119, complete in this genome)
(1) L-Valine <=> 3-Methyl-2-oxobutanoic acid. Reaction R01214 (I6G56_05030, I6G56_27030), as in step 5 of module M00019.
(2) 3-Methyl-2-oxobutanoic acid <=> 2-Dehydropantoate. 5,10-Methylenetetrahydrofolate + 3-Methyl-2-oxobutanoic acid + H2O <=> Tetrahydrofolate + 2-Dehydropantoate (R01226, EC 2.1.2.11). Catalysed by 3-methyl-2-oxobutanoate hydroxymethyltransferase: panB (I6G56_16775).
(3) 2-Dehydropantoate <=> (R)-Pantoate. (R)-Pantoate + NADP+ <=> 2-Dehydropantoate + NADPH + H+ (R02472, EC 1.1.1.169). Catalysed by 2-dehydropantoate 2-reductase: I6G56_05500, I6G56_12595.
(4) New starting compound: L-Aspartate <=> beta-Alanine. L-Aspartate <=> beta-Alanine + CO2 (R00489, EC 4.1.1.11). Catalysed by aspartate 1-decarboxylase: I6G56_06015.
(5) (R)-Pantoate + beta-Alanine <=> Pantothenate. ATP + (R)-Pantoate + beta-Alanine <=> AMP + Diphosphate + Pantothenate (R02473, EC 6.3.2.1). Catalysed by pantoate--beta-alanine ligase: I6G56_06020.

## Leucine biosynthesis, 2-oxoisovalerate => 2-oxoisocaproate (module M00432, complete in this genome)
(1) 3-Methyl-2-oxobutanoic acid + Acetyl-CoA <=> alpha-Isopropylmalate. alpha-Isopropylmalate + CoA <=> Acetyl-CoA + 3-Methyl-2-oxobutanoic acid + H2O (R01213, EC 2.3.3.13). Catalysed by 2-isopropylmalate synthase: leuA (I6G56_03920), I6G56_07065.
(2) alpha-Isopropylmalate <=> (2R,3S)-3-Isopropylmalate. alpha-Isopropylmalate <=> 2-Isopropylmaleate + H2O (R03968, EC 4.2.1.33). Catalysed by 3-isopropylmalate/(R)-2-methylmalate dehydratase large subunit: leuC (I6G56_31950); 3-isopropylmalate/(R)-2-methylmalate dehydratase small subunit: leuD (I6G56_31960). Then: (2R,3S)-3-Isopropylmalate <=> 2-Isopropylmaleate + H2O (R04001, EC 4.2.1.33). Catalysed by 3-isopropylmalate/(R)-2-methylmalate dehydratase large subunit: leuC; 3-isopropylmalate/(R)-2-methylmalate dehydratase small subunit: leuD.
(3) (2R,3S)-3-Isopropylmalate => 4-Methyl-2-oxopentanoate. (2R,3S)-3-Isopropylmalate + NAD+ <=> (2S)-2-Isopropyl-3-oxosuccinate + NADH + H+ (R04426, EC 1.1.1.85). Catalysed by 3-isopropylmalate dehydrogenase: leuB (I6G56_31965). Then: 4-Methyl-2-oxopentanoate + CO2 <=> (2S)-2-Isopropyl-3-oxosuccinate (R01652). Non-enzymatic.

## dTDP-L-Rha biosynthesis, Glc-1P => dTDP-L-Rha (module M00793, complete in this genome)
(1) D-Glucose 1-phosphate <=> dTDP-glucose. dTTP + D-Glucose 1-phosphate <=> Diphosphate + dTDP-glucose (R02328, EC 2.7.7.24). Catalysed by glucose-1-phosphate thymidylyltransferase: rfbA (I6G56_16100).
(2) dTDP-glucose <=> dTDP-4-oxo-6-deoxy-D-glucose. dTDP-glucose <=> dTDP-4-oxo-6-deoxy-D-glucose + H2O (R06513, EC 4.2.1.46). Catalysed by dTDP-glucose 4,6-dehydratase: rfbB (I6G56_16105).
(3) dTDP-4-oxo-6-deoxy-D-glucose <=> dTDP-4-dehydro-beta-L-rhamnose (R06514, EC 5.1.3.13). Catalysed by dTDP-4-dehydrorhamnose 3,5-epimerase: rfbC (I6G56_16095).
(4) dTDP-4-dehydro-beta-L-rhamnose <=> dTDP-L-rhamnose. dTDP-L-rhamnose + NADP+ <=> dTDP-4-dehydro-beta-L-rhamnose + NADPH + H+ (R02777, EC 1.1.1.133). Catalysed by dTDP-4-dehydrorhamnose reductase: rfbD (I6G56_16090).

## Phenylalanine biosynthesis, chorismate => phenylpyruvate => phenylalanine (module M00024, complete in this genome)
(1) Chorismate <=> Prephenate (R01715, EC 5.4.99.5). Catalysed by chorismate mutase: I6G56_15395; chorismate mutase / prephenate dehydratase: pheA (I6G56_14945).
(2) Prephenate <=> Phenylpyruvate. Prephenate <=> Phenylpyruvate + H2O + CO2 (R01373, EC 4.2.1.51, 4.2.1.91). Catalysed by cyclohexadienyl dehydratase: I6G56_20015; chorismate mutase / prephenate dehydratase: pheA.
(3) Phenylpyruvate <=> L-Phenylalanine. L-Phenylalanine + 2-Oxoglutarate <=> Phenylpyruvate + L-Glutamate (R00694, EC 2.6.1.57, 2.6.1.9). Catalysed by histidinol-phosphate aminotransferase: hisC, I6G56_03975, I6G56_18640; aromatic-amino-acid transaminase: I6G56_23975, I6G56_31225.

## Cysteine biosynthesis, serine => cysteine (module M00021, complete in this genome)
(1) L-Serine <=> O-Acetyl-L-serine. L-Serine + Acetyl-CoA <=> O-Acetyl-L-serine + CoA (R00586, EC 2.3.1.30). Catalysed by serine O-acetyltransferase: cysE (I6G56_13420), I6G56_21210, I6G56_29460.
(2) O-Acetyl-L-serine + Hydrogen sulfide <=> L-Cysteine. O-Acetyl-L-serine + Hydrogen sulfide <=> L-Cysteine + Acetate (R00897, EC 2.5.1.47). Catalysed by cysteine synthase: I6G56_22755, I6G56_26280.

## Riboflavin biosynthesis, plants and bacteria, GTP => riboflavin/FMN/FAD (module M00125, partly present)
(1) GTP <=> 2,5-Diamino-6-(5-phospho-D-ribosylamino)pyrimidin-4(3H)-one. GTP + 4 H2O <=> Formate + 2,5-Diamino-6-(5-phospho-D-ribosylamino)pyrimidin-4(3H)-one + 2 Orthophosphate (R00425, EC 3.5.4.25). Catalysed by GTP cyclohydrolase II: I6G56_22305, ribA (I6G56_23565); 3,4-dihydroxy 2-butanone 4-phosphate synthase / GTP cyclohydrolase II: I6G56_15680.
(2) 2,5-Diamino-6-(5-phospho-D-ribosylamino)pyrimidin-4(3H)-one <=> 5-Amino-6-(5'-phosphoribosylamino)uracil. 2,5-Diamino-6-(5-phospho-D-ribosylamino)pyrimidin-4(3H)-one + H2O <=> 5-Amino-6-(5'-phosphoribosylamino)uracil + Ammonia (R03459, EC 3.5.4.26). Catalysed by diaminohydroxyphosphoribosylaminopyrimidine deaminase / 5-amino-6-(5-phosphoribosylamino)uracil reductase: ribD (I6G56_15670), ribD (I6G56_22285).
(3) 5-Amino-6-(5'-phosphoribosylamino)uracil <=> 5-Amino-6-(5'-phospho-D-ribitylamino)uracil. 5-Amino-6-(5'-phospho-D-ribitylamino)uracil + NADP+ <=> 5-Amino-6-(5'-phosphoribosylamino)uracil + NADPH + H+ (R03458, EC 1.1.1.193). Catalysed by diaminohydroxyphosphoribosylaminopyrimidine deaminase / 5-amino-6-(5-phosphoribosylamino)uracil reductase: ribD.
(4) 5-Amino-6-(5'-phospho-D-ribitylamino)uracil <=> 5-Amino-6-(1-D-ribitylamino)uracil. Reaction R07280. No gene is listed for this step.
(5) New starting compound: D-Ribulose 5-phosphate <=> L-3,4-Dihydroxybutan-2-one 4-phosphate. D-Ribulose 5-phosphate <=> L-3,4-Dihydroxybutan-2-one 4-phosphate + Formate (R07281, EC 4.1.99.12). Catalysed by 3,4-dihydroxy 2-butanone 4-phosphate synthase: ribB (I6G56_04585); 3,4-dihydroxy 2-butanone 4-phosphate synthase / GTP cyclohydrolase II: I6G56_15680.
(6) 5-Amino-6-(1-D-ribitylamino)uracil + L-3,4-Dihydroxybutan-2-one 4-phosphate <=> 6,7-Dimethyl-8-(D-ribityl)lumazine. 5-Amino-6-(1-D-ribitylamino)uracil + L-3,4-Dihydroxybutan-2-one 4-phosphate <=> 6,7-Dimethyl-8-(D-ribityl)lumazine + 2 H2O + Orthophosphate (R04457, EC 2.5.1.78). Catalysed by 6,7-dimethyl-8-ribityllumazine synthase: I6G56_15685.
(7) 6,7-Dimethyl-8-(D-ribityl)lumazine <=> Riboflavin. 2 6,7-Dimethyl-8-(D-ribityl)lumazine <=> Riboflavin + 5-Amino-6-(1-D-ribitylamino)uracil (R00066, EC 2.5.1.9). Catalysed by riboflavin synthase: I6G56_15675.
(8) Riboflavin <=> FMN. ATP + Riboflavin <=> ADP + FMN (R00549, EC 2.7.1.26). Catalysed by riboflavin kinase / FMN adenylyltransferase: I6G56_05635.
(9) FMN <=> FAD. ATP + FMN <=> Diphosphate + FAD (R00161, EC 2.7.7.2). Catalysed by riboflavin kinase / FMN adenylyltransferase: I6G56_05635.

## C5 isoprenoid biosynthesis, non-mevalonate pathway (module M00096, partly present)
(1) D-Glyceraldehyde 3-phosphate + Pyruvate <=> 1-Deoxy-D-xylulose 5-phosphate. Pyruvate + D-Glyceraldehyde 3-phosphate <=> 1-Deoxy-D-xylulose 5-phosphate + CO2 (R05636, EC 2.2.1.7). Catalysed by 1-deoxy-D-xylulose-5-phosphate synthase: dxs (I6G56_26385).
(2) 1-Deoxy-D-xylulose 5-phosphate <=> 2-C-Methyl-D-erythritol 4-phosphate. 2-C-Methyl-D-erythritol 4-phosphate + NADP+ <=> 1-Deoxy-D-xylulose 5-phosphate + NADPH + H+ (R05688, EC 1.1.1.267). Catalysed by 1-deoxy-D-xylulose-5-phosphate reductoisomerase: I6G56_13015.
(3) 2-C-Methyl-D-erythritol 4-phosphate <=> 4-(Cytidine 5'-diphospho)-2-C-methyl-D-erythritol. 2-C-Methyl-D-erythritol 4-phosphate + CTP <=> 4-(Cytidine 5'-diphospho)-2-C-methyl-D-erythritol + Diphosphate (R05633, EC 2.7.7.60). Catalysed by 2-C-methyl-D-erythritol 4-phosphate cytidylyltransferase: I6G56_12685.
(4) 4-(Cytidine 5'-diphospho)-2-C-methyl-D-erythritol <=> 2-Phospho-4-(cytidine 5'-diphospho)-2-C-methyl-D-erythritol. 4-(Cytidine 5'-diphospho)-2-C-methyl-D-erythritol + ATP <=> 2-Phospho-4-(cytidine 5'-diphospho)-2-C-methyl-D-erythritol + ADP (R05634, EC 2.7.1.148). Catalysed by 4-diphosphocytidyl-2-C-methyl-D-erythritol kinase: ispE (I6G56_04000).
(5) 2-Phospho-4-(cytidine 5'-diphospho)-2-C-methyl-D-erythritol <=> 2-C-Methyl-D-erythritol 2,4-cyclodiphosphate. 2-Phospho-4-(cytidine 5'-diphospho)-2-C-methyl-D-erythritol <=> 2-C-Methyl-D-erythritol 2,4-cyclodiphosphate + CMP (R05637, EC 4.6.1.12). Catalysed by 2-C-methyl-D-erythritol 2,4-cyclodiphosphate synthase: I6G56_12680.
(6) 2-C-Methyl-D-erythritol 2,4-cyclodiphosphate <=> 1-Hydroxy-2-methyl-2-butenyl 4-diphosphate. 2-C-Methyl-D-erythritol 2,4-cyclodiphosphate + 2 Reduced ferredoxin <=> 1-Hydroxy-2-methyl-2-butenyl 4-diphosphate + H2O + 2 Oxidized ferredoxin (R08689, EC 1.17.7.1). Catalysed by (E)-4-hydroxy-3-methylbut-2-enyl-diphosphate synthase: ispG (I6G56_11960). Alternatively: 1-Hydroxy-2-methyl-2-butenyl 4-diphosphate + H2O + Oxidized flavodoxin <=> 2-C-Methyl-D-erythritol 2,4-cyclodiphosphate + Reduced flavodoxin (R10859, EC 1.17.7.3). Catalysed by (E)-4-hydroxy-3-methylbut-2-enyl-diphosphate synthase: ispG.
(7) 1-Hydroxy-2-methyl-2-butenyl 4-diphosphate <=> Isopentenyl diphosphate. 1-Hydroxy-2-methyl-2-butenyl 4-diphosphate + 2 Reduced ferredoxin + 2 H+ <=> Isopentenyl diphosphate + 2 Oxidized ferredoxin + H2O (R05884, EC 1.17.7.4). Catalysed by 4-hydroxy-3-methylbut-2-en-1-yl diphosphate reductase: ispH (I6G56_05695), ispH (I6G56_30170).
(8) Isopentenyl diphosphate <=> Dimethylallyl diphosphate. Reaction R01123. No gene is listed for this step.

## Lysine biosynthesis, DAP aminotransferase pathway, aspartate => lysine (module M00527, partly present)
(1) L-Aspartate <=> 4-Phospho-L-aspartate. Reaction R00480 (I6G56_13370), as in step 1 of module M00018.
(2) 4-Phospho-L-aspartate <=> L-Aspartate 4-semialdehyde. Reaction R02291 (asd), as in step 2 of module M00018.
(3) L-Aspartate 4-semialdehyde <=> (2S,4S)-4-Hydroxy-2,3,4,5-tetrahydrodipicolinate. L-Aspartate 4-semialdehyde + Pyruvate <=> (2S,4S)-4-Hydroxy-2,3,4,5-tetrahydrodipicolinate + H2O (R10147, EC 4.3.3.7). Catalysed by 4-hydroxy-tetrahydrodipicolinate synthase: I6G56_00070, dapA (I6G56_03180), I6G56_05785, I6G56_13480.
(4) (2S,4S)-4-Hydroxy-2,3,4,5-tetrahydrodipicolinate <=> 2,3,4,5-Tetrahydrodipicolinate. 2,3,4,5-Tetrahydrodipicolinate + NAD+ + H2O <=> (2S,4S)-4-Hydroxy-2,3,4,5-tetrahydrodipicolinate + NADH + H+ (R04198, EC 1.17.1.8). Catalysed by 4-hydroxy-tetrahydrodipicolinate reductase: dapB (I6G56_17370). Alternatively: 2,3,4,5-Tetrahydrodipicolinate + NADP+ + H2O <=> (2S,4S)-4-Hydroxy-2,3,4,5-tetrahydrodipicolinate + NADPH + H+ (R04199, EC 1.17.1.8). Catalysed by 4-hydroxy-tetrahydrodipicolinate reductase: dapB.
